Terpenoid backbone biosynthesis in an organism or community that the file does not name
Subsystem of allOutput (diCenzo-GC/Rhizobium_review_article), a genome-scale metabolic model of an organism or community that the file does not name. It holds 10 reactions and 7 genes.
The model file names no subsystems; reactions are grouped by the subsystem or pathway that their identifiers have in BiGG, VMH, KEGG or MetaCyc, so a group may be only a fragment of its pathway.

1. 1-deoxy-D-xylulose 5-phosphate reductoisomerase (rxn03958), EC 1.1.1.267
   NADP + 2-C-methyl-D-erythritol4-phosphate <=> NADPH + H+ + 1-deoxy-D-xylulose5-phosphate  (cytosol)
   Genes: smc03105
   Note: PROTEIN_ASSOCIATION:Dxr;KEGG_RID:R05688;PROTEIN_CLASS:1.1.1.267;SUPPORT_LEVEL:Experimental;REFERENCES:This study

2. MEP cytidylyltransferase (rxn03907), EC 2.7.7.60
   CTP + 2-C-methyl-D-erythritol4-phosphate <=> PPi + 4--cytidine5-diphospho-2-C-methyl-D-erythritol  (cytosol)
   Genes: smc01040
   Note: PROTEIN_ASSOCIATION:IspDF;KEGG_RID:R05633;PROTEIN_CLASS:2.7.7.60;SUPPORT_LEVEL:Experimental;REFERENCES:This study

3. CDP-ME kinase (rxn03908), EC 2.7.1.148
   ATP + 4--cytidine5-diphospho-2-C-methyl-D-erythritol <=> ADP + 2-phospho-4--cytidine5-diphospho-2-C-methyl-D-erythritol  (cytosol)
   Genes: smc00862
   Note: PROTEIN_ASSOCIATION:IspE;KEGG_RID:R05634;PROTEIN_CLASS:2.7.1.148;SUPPORT_LEVEL:Experimental;REFERENCES:This study

4. MECDP-synthase (rxn03910), EC 4.6.1.12
   2-phospho-4--cytidine5-diphospho-2-C-methyl-D-erythritol <=> CMP + 2-C-methyl-D-erythritol2-4-cyclodiphosphate  (cytosol)
   Genes: smc01040
   Note: PROTEIN_ASSOCIATION:IspDF;KEGG_RID:R05637;PROTEIN_CLASS:4.6.1.12;SUPPORT_LEVEL:Experimental;REFERENCES:This study

5. 1-hydroxy-2-methyl-2-(E)-butenyl 4-diphosphate reductase (dmpp) (rxn08352), EC 1.17.1.2
   NADH + H+ + 1-Hydroxy-2-methyl-2-butenyl 4-diphosphate => H2O + NAD + DMAPP  (cytosol)
   Genes: smc00016
   Note: PROTEIN_ASSOCIATION:IspH;KEGG_RID:R08210;PROTEIN_CLASS:1.17.1.4;SUPPORT_LEVEL:Experimental;REFERENCES:This study

6. Dimethylallyl-diphosphate:isopentenyl-diphosphate (rxn01213), EC 2.5.1.1
   Isopentenyldiphosphate + DMAPP => PPi + Geranyldiphosphate  (cytosol)
   Genes: smc03884 or UnknownC
   Note: PROTEIN_ASSOCIATION:(IspA or UnknownC);KEGG_RID:R01658;PROTEIN_CLASS:2.5.1.1;SUPPORT_LEVEL:Predicted;REFERENCES:;The ispA gene appeared non-essential in this TnSeq study, suggesting that if IspA has the annotated function, a bypass is encoded elsewhere on the chromosome.

7. Geranyl-diphosphate:isopentenyl-diphosphate geranyltrans-transferase (rxn01466), EC 2.5.1.10
   Isopentenyldiphosphate + Geranyldiphosphate => PPi + Farnesyldiphosphate  (cytosol)
   Genes: smc03884 or UnknownC
   Note: PROTEIN_ASSOCIATION:(IspA or UnknownC);KEGG_RID:R02003;PROTEIN_CLASS:2.5.1.10;SUPPORT_LEVEL:Predicted;REFERENCES:;The ispA gene appeared non-essential in this TnSeq study, suggesting that if IspA has the annotated function, a bypass is encoded elsewhere on the chromosome.

8. Undecaprenyl diphosphate synthase (rxn09345), EC 2.5.1.31
   8 Isopentenyldiphosphate + Farnesyldiphosphate => 8 PPi + Bactoprenyl diphosphate  (cytosol)
   Genes: smc02097
   Note: PROTEIN_ASSOCIATION:UppS;KEGG_RID:R06447;PROTEIN_CLASS:2.5.1.31;SUPPORT_LEVEL:Experimental;REFERENCES:This study

9. trans,trans-Farnesyl-diphosphate:isopentenyl-diphosphate (rxn01486), EC 2.5.1.29
   Isopentenyldiphosphate + Farnesyldiphosphate => PPi + Geranylgeranyl diphosphate  (cytosol)
   Genes: unknown gene
   Note: PROTEIN_ASSOCIATION:Unknown;KEGG_RID:R02061;PROTEIN_CLASS:2.5.1.29;SUPPORT_LEVEL:;REFERENCES:

10. Isopentenyl diphosphate oxidoreductase (rxn04113), EC 1.17.1.2
   NADPH + H+ + 1-Hydroxy-2-methyl-2-butenyl 4-diphosphate => H2O + NADP + Isopentenyldiphosphate  (cytosol)
   Genes: smc00016
   Note: PROTEIN_ASSOCIATION:IspH;KEGG_RID:R05884;PROTEIN_CLASS:1.17.1.4;SUPPORT_LEVEL:Experimental;REFERENCES:This study